Lipopolysaccharide Biosynthesis / Recycling in Phascolarctobacterium succinatutens YIT 12067
Subsystem of Phascolarctobacterium succinatutens YIT 12067 (petemeng/metagenomics-best-practices), a genome-scale metabolic model of Phascolarctobacterium succinatutens YIT 12067. It holds 27 reactions and 14 genes.
The model file names no subsystems; reactions are grouped by the subsystem or pathway that their identifiers have in BiGG, VMH, KEGG or MetaCyc, so a group may be only a fragment of its pathway.

- Dodecanoyl-ACP (n-C12:0ACP) + KDO(2)-lipid IV(A) → acyl carrier protein + KDO(2)-lipid IV(A) with laurate in the cytosol. Endotoxin Synthesis (lauroyl transferase) (EC 2.3.1.-), encoded by 626939.3.peg.535 or 626939.3.peg.547.
- (R)-3-Hydroxytetradecanoyl-[acyl-carrier protein] + UDP-N-acetyl-alpha-D-glucosamine(2-) ⇌ acyl carrier protein + UDP-3-O-(3-hydroxytetradecanoyl)-N-acetylglucosamine in the cytosol. UDP-N-acetylglucosamine acyltransferase (EC 2.3.1.129), encoded by 626939.3.peg.538.
- H2O + UDP-3-O-(3-hydroxytetradecanoyl)-N-acetylglucosamine → Acetate + UDP-3-O-(3-hydroxytetradecanoyl)-D-glucosamine in the cytosol. UDP-3-O-acetylglucosamine deacetylase (EC 3.5.1.108), encoded by 626939.3.peg.536.
- (R)-3-Hydroxytetradecanoyl-[acyl-carrier protein] + UDP-3-O-(3-hydroxytetradecanoyl)-D-glucosamine → acyl carrier protein + H+ + UDP-2,3-bis(3-hydroxytetradecanoyl)glucosamine in the cytosol. UDP-3-O-(3-hydroxymyristoyl)glucosamine acyltransferase (EC 2.3.1.191), encoded by 626939.3.peg.534.
- 2,3-Bis(3-hydroxytetradecanoyl)-beta-D-glucosaminyl 1-phosphate + UDP-2,3-bis(3-hydroxytetradecanoyl)glucosamine → H+ + Lipid A Disaccharide + UDP in the cytosol. Lipid A disaccaride synthase (EC 2.4.1.182), encoded by 626939.3.peg.540.
- ATP + Lipid A Disaccharide → ADP + H+ + 2,3,23-Tetrakis(beta-hydroxymyristoyl)-D-glucosaminyl-1,6-beta-D-glucosamine 1,4-bisphosphate in the cytosol. Tetraacyldisaccharide 4kinase (EC 2.7.1.130), no gene assigned.
- CMP-3-deoxy-D-manno-octulosonate + 2,3,23-Tetrakis(beta-hydroxymyristoyl)-D-glucosaminyl-1,6-beta-D-glucosamine 1,4-bisphosphate → CMP + H+ + KDO-lipid IV(A) in the cytosol. 3-deoxy-D-manno-octulosonic acid transferase (EC 2.4.99.12), encoded by 626939.3.peg.542.
- H2O + UDP-2,3-bis(3-hydroxytetradecanoyl)glucosamine → 2 H+ + 2,3-Bis(3-hydroxytetradecanoyl)-beta-D-glucosaminyl 1-phosphate + UMP in the cytosol. UDP-sugar hydrolase (EC 3.6.1.45), no gene assigned.
- KDO(2)-lipid IV(A) with laurate + Myristoyl-ACP (n-C14:0ACP) → acyl carrier protein + KDO(2)-lipid (A) in the cytosol. Endotoxin Synthesis (myristoyl transferase) (EC 2.3.1.-), no gene assigned.
- ADP-L-glycero-D-manno-heptose + KDO(2)-lipid (A) → ADP + H+ + heptosyl-kdo2-lipidA in the cytosol. heptosyltransferase I (LPS core synthesis) (EC 2.4.1.-), encoded by 626939.3.peg.1127.
- ADP-L-glycero-D-manno-heptose + heptosyl-kdo2-lipidA → ADP + H+ + heptosyl-heptosyl-kdo2-lipidA in the cytosol. heptosyltransferase II (LPS core synthesis) (EC 2.4.1.-), encoded by 626939.3.peg.1128.
- ATP + heptosyl-heptosyl-kdo2-lipidA → ADP + H+ + phospho-heptosyl-heptosyl-kdo2-lipidA in the cytosol. LPS heptose kinase I (LPS core synthesis) (EC 2.7.1.166), no gene assigned.
- ADP-L-glycero-D-manno-heptose + phospho-heptosyl-heptosyl-kdo2-lipidA → ADP + H+ + heptosyl-phospho-heptosyl-heptosyl-kdo2-lipidA in the cytosol. heptosyltransferase III (LPS core synthesis) (EC 2.4.1.-), no gene assigned.
- ATP + heptosyl-phospho-heptosyl-heptosyl-kdo2-lipidA → ADP + H+ + phospho-heptosyl-phospho-heptosyl-heptosyl-kdo2-lipidA in the cytosol. LPS heptose kinase II (LPS core synthesis) (EC 2.7.1.167), no gene assigned.
- CMP-3-deoxy-D-manno-octulosonate + phospho-heptosyl-phospho-heptosyl-heptosyl-kdo2-lipidA → CMP + H+ + kdo-phospho-heptosyl-phospho-heptosyl-heptosyl-kdo2-lipidA in the cytosol. 3-deoxy-D-manno-octulosonic acid transferase III (LPS core biosynthesis) (EC 2.4.99.12), no gene assigned.
- dTDP-L-rhamnose + kdo-phospho-heptosyl-phospho-heptosyl-heptosyl-kdo2-lipidA → dTDP + H+ + inner core oligosaccharide lipid A (E coli) in the cytosol. rhamnosyltransferase I (LPS core biosynthesis) (EC 2.4.1.-), no gene assigned.
- inner core oligosaccharide lipid A (E coli) + UDPglucose → glucosyl-inner core oligosaccharide lipid A + H+ + UDP in the cytosol. glucosyltransferase I (LPS core synthesis) (EC 2.4.1.-), no gene assigned.
- glucosyl-inner core oligosaccharide lipid A + UDPglucose → galactosyl-glucosyl-inner core oligosaccharide lipid A + H+ + UDP in the cytosol. galactosyltransferase I (LPS core synthesis) (EC 2.4.1.-), no gene assigned.
- galactosyl-glucosyl-inner core oligosaccharide lipid A + UDPglucose → glucosyl-galactosyl-glucosyl-inner core oligosaccharide lipid A + H+ + UDP in the cytosol. glucosyltransferase II (LPS core synthesis) (EC 2.4.1.-), no gene assigned.
- glucosyl-galactosyl-glucosyl-inner core oligosaccharide lipid A + UDPglucose → glucosyl-glucosyl-galactosyl-glucosyl-inner core oligosaccharide lipid A + H+ + UDP in the cytosol. glucosyltransferase III (LPS core synthesis) (EC 2.4.1.-), no gene assigned.
- ADP-L-glycero-D-manno-heptose + glucosyl-glucosyl-galactosyl-glucosyl-inner core oligosaccharide lipid A → ADP + core oligosaccharide lipid A + H+ in the cytosol. heptosyltransferase IV (LPS core synthesis) (EC 2.4.1.56), no gene assigned.
- ATP + D-Glycero-D-manno-heptose 7-phosphate → ADP + D-Glycero-D-manno-heptose 1,7-bisphosphate + H+ in the cytosol. D-glycero-D-manno-heptose 7-phosphate kinase (EC 2.7.1.167, 2.7.7.70), encoded by 626939.3.peg.1124.
- D-Glycero-D-manno-heptose 1,7-bisphosphate + H2O → D-Glycero-D-manno-heptose 1-phosphate + phosphate in the cytosol. D-glycero-D-manno-heptose 1,7-bisphosphate phosphatase (EC 3.1.3.82, 3.1.3.83), encoded by 626939.3.peg.1126.
- ATP + D-Glycero-D-manno-heptose 1-phosphate + H+ → ADP-D-glycero-D-manno-heptose + Diphosphate in the cytosol. D-glycero-D-manno-hepose 1-phosphate adenyltransferase (EC 2.7.1.167, 2.7.7.70), encoded by 626939.3.peg.1124.
- ADP-D-glycero-D-manno-heptose → ADP-L-glycero-D-manno-heptose in the cytosol. ADP-D-glycero-D-manno-heptose epimerase (EC 5.1.3.20), encoded by 626939.3.peg.1125.
- H2O + 3-Deoxy-D-manno-octulosonate 8-phosphate → 3-Deoxy-D-manno-2-octulosonate + phosphate in the cytosol. 3-deoxy-manno-octulosonate-8-phosphatase (EC 3.1.3.45), encoded by 626939.3.peg.546.
- CTP + 3-Deoxy-D-manno-2-octulosonate → CMP-3-deoxy-D-manno-octulosonate + Diphosphate in the cytosol. 3-deoxy-manno-octulosonate cytidylyltransferase (EC 2.7.7.38), encoded by 626939.3.peg.543.

Genes: 626939.3.peg.1125, 626939.3.peg.535, 626939.3.peg.547, 626939.3.peg.1124, 626939.3.peg.1126, 626939.3.peg.1127, 626939.3.peg.1128, 626939.3.peg.543, 626939.3.peg.546, 626939.3.peg.540, 626939.3.peg.542, 626939.3.peg.534, 626939.3.peg.538, 626939.3.peg.536